Pantothenate and CoA biosynthesis in Thermus oshimai JL-2
Subsystem of KBase model GCF_000309885.1, a genome-scale metabolic model of Thermus oshimai JL-2. It holds 11 reactions and 8 genes.
The model file names no subsystems; reactions are grouped by the subsystem or pathway that their identifiers have in BiGG, VMH, KEGG or MetaCyc, so a group may be only a fragment of its pathway.

1. CoA:apo-[acyl-carrier-protein] pantetheinephosphotransferase (rxn06023_c0), EC 2.7.8.-, 2.7.8.7
   CoA + apo-ACP <=> Adenosine 3-5-bisphosphate + ACP  (cytosol)
   Genes: THEOS_RS02145

2. ATP:pantothenate 4'-phosphotransferase (rxn12510_c0), EC 2.7.1.33
   ATP + PAN <=> ADP + H+ + 4-phosphopantothenate  (cytosol)
   Genes: THEOS_RS02230

3. (R)-4'-Phosphopantothenate:L-cysteine ligase (rxn09177_c0), EC 6.3.2.5
   CTP + L-Cysteine + 4-phosphopantothenate => PPi + CMP + 2 H+ + (R)-4'-Phosphopantothenoyl-L-cysteine  (cytosol)
   Genes: coaBC

4. N-[(R)-4'-Phosphopantothenoyl]-L-cysteine carboxy-lyase (rxn02341_c0), EC 4.1.1.36
   H+ + (R)-4'-Phosphopantothenoyl-L-cysteine => CO2 + Phosphopantetheine  (cytosol)
   Genes: coaBC

5. ATP:pantetheine-4'-phosphate adenylyltransferase (rxn02175_c0), EC 2.7.7.3
   ATP + Phosphopantetheine <=> PPi + Dephospho-CoA  (cytosol)
   Genes: coaD

6. ATP:dephospho-CoA 3'-phosphotransferase (rxn00100_c0), EC 2.7.1.24
   ATP + Dephospho-CoA => ADP + CoA + H+  (cytosol)
   Genes: coaE

7. (R)-4'-Phosphopantothenate:L-cysteine ligase (rxn12512_c0), EC 6.3.2.5, 6.3.2.51
   ATP + L-Cysteine + 4-phosphopantothenate => PPi + AMP + 2 H+ + (R)-4'-Phosphopantothenoyl-L-cysteine  (cytosol)
   Genes: coaBC

8. (R)-Pantoate:NADP+ 2-oxidoreductase (rxn01790_c0), EC 1.1.1.169
   NADP + Pantoate <=> NADPH + H+ + 2-Dehydropantoate  (cytosol)
   Genes: ilvC

9. 5,10-Methylenetetrahydrofolate:3-methyl-2-oxobutanoate hydroxymethyltransferase (rxn00912_c0), EC 2.1.2.11
   H2O + 3-Methyl-2-oxobutanoate + 5-10-Methylenetetrahydrofolate <=> Tetrahydrofolate + 2-Dehydropantoate  (cytosol)
   Genes: panB

10. 2,3-Dihydroxy-3-methylbutanoate:NADP+ oxidoreductase (isomerizing) (rxn02186_c0), EC 1.1.1.86
   NADPH + H+ + ALCTT <=> NADP + 2,3-Dihydroxy-isovalerate  (cytosol)
   Genes: ilvC

11. 2,3-Dihydroxy-3-methylbutanoate hydro-lyase (rxn00898_c0), EC 4.2.1.9
   2,3-Dihydroxy-isovalerate => H2O + 3-Methyl-2-oxobutanoate  (cytosol)
   Genes: ilvD